AGORA2 Escherichia coli KTE8, a genome-scale metabolic model of Escherichia coli KTE8: subsystems with one or two reactions

- (Hydroxymethylphenyl)succinyl-CoA + Nicotinamide adenine dinucleotide ⇌ Benzoylsuccinyl-CoA + proton + Nicotinamide adenine dinucleotide - reduced in the cytosol. (3S)-3-Hydroxyacyl-CoA:NAD+ oxidoreductase, encoded by WCI_RS03325 or WCI_RS11265.
- 4-Methylmuconolactone ⇌ 3-Methylmuconolactone in the cytosol. 4-Carboxymethyl-4-methylbut-2-en-1,4-olide methylmutase, encoded by WP_001298348.1.
Subsystem: Toluene degradation

- 3-hydroxypropanoyl-CoA(4-) ⇌ Water + acryloyl-CoA(4-) in the cytosol. 3-Hydroxypropionyl-CoA hydro-lyase, encoded by (WCI_RS03325 or WCI_RS11265) or (WP_001069461.1 or WCI_RS14035).
Subsystem: Carbon fixation pathways in prokaryotes

- 2-Aminobut-2-enoate + Water ⇌ 2-Oxobutanoate + Ammonium in the cytosol. 2-Aminobut-2-enoate aminohydrolase (spontaneous), encoded by WCI_RS13710.
Subsystem: Glycine, serine and threonine metabolism

- Acyl coenzyme A + 1-Alkenylglycerophosphocholine ⇌ Choline plasmalogen + Coenzyme A + proton in the cytosol. Acyl-CoA:1-O-alk-1-enyl-glycero-3-phosphocholine 2-O-acyltransferase, encoded by WP_001213845.1.
Subsystem: Ether lipid metabolism

- Biuret + Water ⇌ Allophanate + Ammonium in the cytosol. biuret amidohydrolase, encoded by WP_000114984.1 or WCI_RS06250.
- Biuret + Water + proton ⇌ Carbon dioxide + Ammonium + Urea in the cytosol. Biuret amidohydrolase, encoded by WP_000114984.1 or WCI_RS06250.
Subsystem: Atrazine degradation

- Benzamide [extracellular space] ⇌ Benzamide [periplasm]. Benzamide diffusion extracellular to periplasm, no gene assigned.
Subsystem: Transport, extracellular

- (3S)-Citryl-CoA ⇌ Acetyl-CoA + proton + Oxaloacetate in the cytosol. (3S)-citryl-CoA oxaloacetate-lyase (acetyl-CoA-forming), encoded by WP_000478685.1 or WCI_RS18015.
Subsystem: C5-branched dibasic acid metabolism

- 2 Ferrocytochrome C + Hydrogen peroxide + 2 proton → 2 Ferricytochrome c + 2 Water in the cytosol. Cytochrome c peroxidase (EC 1.11.1.5), encoded by WP_000784837.1.
- Water + Diphosphate → proton + 2 hydrogenphosphate in the cytosol. Inorganic Diphosphatase (EC 3.6.1.1), encoded by WCI_RS01305 or WP_000055072.1.
Subsystem: Oxidative phosphorylation

- Water + Isochorismate → 2,3-Dihydro-2,3-dihydroxybenzoate + Pyruvate in the cytosol. isochorismatase (EC 3.3.2.1), encoded by WCI_RS20255 or (WP_001007238.1 or WCI_RS03435).
- 2,3-Dihydro-2,3-dihydroxybenzoate + Nicotinamide adenine dinucleotide ⇌ 2,3-Dihydroxybenzoate + proton + Nicotinamide adenine dinucleotide - reduced in the cytosol. 2,3-dihydro-2,3-dihydroxybenzoate dehydrogenase (EC 1.3.1.28), encoded by WCI_RS20250.
Subsystem: Biosynthesis of siderophore group nonribosomal peptides

- 2,3-Dimethylmalate ⇌ Propionate + Pyruvate in the cytosol. 2,3-Dimethylmalate pyruvate-lyase, encoded by WP_000639996.1.
Subsystem: Nicotine degradation

- 2-Oxoglutarate + Gibberellin A9 + O2 ⇌ Carbon dioxide + Gibberellin A4 + Succinate in the cytosol. (Gibberellin-9),2-oxoglutarate:oxygen oxidoreductase (3beta-hydroxylating), encoded by WP_000004068.1.
- 2-Oxoglutarate + Gibberellin 20 + O2 → Carbon dioxide + Gibberellin 1 + Succinate in the cytosol. (Gibberellin-20),2-oxoglutarate:oxygen oxidoreductase (3beta-hydroxylating), encoded by WP_000004068.1.
Subsystem: Diterpenoid biosynthesis

- Water + Lactulose → D-Fructose + D-Galactose in the cytosol. B-galactosidase (Lactulose), encoded by 1169328.3.3470_12.peg or 1169328.3.465_12.peg.
Subsystem: Heparan sulfate degradation

- L-Glutamyl-tRNA(Glu) + proton + Nicotinamide adenine dinucleotide phosphate - reduced → L-Glutamate 1-semialdehyde + Nicotinamide adenine dinucleotide phosphate + tRNA (Glu) in the cytosol. glutamyl-tRNA reductase (EC 1.2.1.70), encoded by WCI_RS16635 or WP_000173201.1.
- ATP + L-glutamate + tRNA (Glu) → AMP + L-Glutamyl-tRNA(Glu) + Diphosphate in the cytosol. Glutamyl-tRNA synthetase (EC 6.1.1.17), encoded by WCI_RS11045.
Subsystem: tRNA Charging

- gibberellin A1(1-) + Water → GA2 + D-Galactose in the cytosol. Beta-Galactosidase (EC 3.2.1.23), encoded by WCI_RS21250 or WP_000177876.1.
Subsystem: Glycosphingolipid metabolism

- 5(S)-HPETE(1-) + 2 Reduced glutathione → 5(S)-HETE + Oxidized glutathione + Water in the cytosol. Glutathione Peroxidase (EC 1.11.1.9), encoded by WP_001154199.1 or WCI_RS14690.
Subsystem: Arachidonic acid metabolism

- 3a,7a-Dihydroxy-5b-24-oxocholestanoyl-CoA + Coenzyme A → chenodeoxycholoyl coenzyme a + Propanoyl-CoA in the cytosol. Propanoyl Coenzyme A C-Acyltransferase cytosolic, encoded by WCI_RS21260 or WP_001298545.1.
- Nicotinamide adenine dinucleotide + 5beta-cholestane-3alpha,7alpha,26-triol ⇌ proton + Nicotinamide adenine dinucleotide - reduced + 3alpha,7alpha-dihydroxy-5beta-cholestan-26-al in the cytosol. Alcohol Dehydrogenase Bile Acid Biosynthesis, encoded by WP_000737379.1 or WCI_RS04735 or WCI_RS01105 or WCI_RS16485 or WP_001058802.1 or WP_000645215.1 or WCI_RS15595 or WCI_RS21320 or WP_000234744.1 or WP_001288714.1 or WCI_RS19870 or WCI_RS03160 or WP_001298045.1.
Subsystem: Bile acid synthesis

- Protein serine ⇌ [Protein]-D-serine in the cytosol. [Protein]-L-serine epimerase, encoded by WCI_RS02705 or WP_000201829.1.
- ATP + Protein histidine → ADP + proton + Protein N-pros-phosphohistidine in the cytosol. ATP:protein-L-histidine N(pi)-phosphotransferase, encoded by WP_000095707.1 or WCI_RS11485 or WCI_RS07055.
Subsystem: Histone phosphorylation

- cis-2-Methyl-5-isopropylhexa-2,5-dienal + Water + Nicotinamide adenine dinucleotide ⇌ cis-2-Methyl-5-isopropylhexa-2,5-dienoic acid + 2 proton + Nicotinamide adenine dinucleotide - reduced in the cytosol. cis-2-Methyl-5-isopropylhexa-2,5-dienal dehydrogenase, encoded by WP_001289157.1 or WP_000799949.1 or WCI_RS05490.
- Water + Nicotinamide adenine dinucleotide + trans-2-Methyl-5-isopropylhexa-2,5-dienal ⇌ 2 proton + Nicotinamide adenine dinucleotide - reduced + trans-2-Methyl-5-isopropylhexa-2,5-dienoic acid in the cytosol. trans-2-Methyl-5-isopropylhexa-2,5-dienal dehydrogenase, encoded by WCI_RS05490 or WP_000799949.1 or WP_001289157.1.
Subsystem: Limonene and pinene degradation

- 2-Methylnaphthalene + Fumarate → Naphthyl-2-methyl-succinic acid in the cytosol. Spore photoproduct lyase (EC 4.1.99.-), encoded by WP_001076989.1.
- Naphthyl-2-methyl-succinic acid + Succinyl-CoA ⇌ Naphthyl-2-methyl-succinyl-CoA + Succinate in the cytosol. Acetyl-CoA:acetoacetyl-CoA transferase, alpha subunit (EC 2.8.3.8) (EC 2.8.3.-), encoded by (WCI_RS11835 or WCI_RS14775) and (WCI_RS11840 or WCI_RS14775).
Subsystem: Naphthalene degradation

- Ornithine ⇌ D-ornithinium(1+) in the cytosol. Ornithine racemase, encoded by WCI_RS03325 or WCI_RS11265.
Subsystem: D-Arginine and D-ornithine metabolism

- (Z)-Phenylacetaldehyde oxime ⇌ Benzyl cyanide + Water in the cytosol. (Z)-phenylacetaldehyde-oxime hydro-lyase, encoded by WCI_RS16755 or WP_000197875.1 or WCI_RS02260.
Subsystem: Cyanoamino acid metabolism

- Water + pantetheine → cysteaminium + (R)-Pantothenate in the cytosol. (R)-Pantetheine Amidohydrolase (EC 3.5.1.92), encoded by WP_000368498.1 or WCI_RS14540.
- N-[(R)-pantothenoyl]-L-cysteinate + ATP ⇌ N-((R)-4-Phosphopantothenoyl)-L-cysteine + ADP + proton in the cytosol. ATP:Pantothenate 4-Phosphotransferase (EC 2.7.1.33), encoded by WCI_RS02675.
Subsystem: CoA catabolism

- ATP + Lipoate ⇌ lipoyl-AMP(1-) + Diphosphate in the cytosol. RE1944 (EC 2.3.1.65), encoded by WCI_RS23300 or WCI_RS23295.
Subsystem: Lipoate metabolism

- 1,2-Dehydroreticulinium + Nicotinamide adenine dinucleotide phosphate - reduced ⇌ Nicotinamide adenine dinucleotide phosphate + (R)-Reticuline in the cytosol. (R)-reticuline:NADP+ oxidoreductase, encoded by WCI_RS05140.
- S-Adenosyl-L-methionine + Phospholipid olefinic fatty acid ⇌ S-Adenosyl-L-homocysteine + proton + Phospholipid methylene fatty acid in the cytosol. S-Adenosyl-L-methionine:unsaturated-phospholipid methyltransferase, encoded by WCI_RS03380.
Subsystem: Isoquinoline alkaloid biosynthesis

- Water + Sedoheptulose 1,7-bisphosphate → hydrogenphosphate + Sedoheptulose 7-phosphate in the cytosol. Sedoheptulose 1,7-bisphosphate 1-phosphohydrolase, encoded by WCI_RS12800.
Subsystem: Carbon fixation in photosynthetic organisms

- Water + Se-Adenosylselenohomocysteine → Adenosine + Selenohomocysteine in the cytosol. Se-Adenosylselenohomocysteine Hydrolase (EC 3.3.1.1), encoded by WCI_RS03435 or WP_001007238.1.
- ATP + Water + Selenide → AMP + hydrogenphosphate + Selenophosphate in the cytosol. Selenophosphate Synthase (EC 2.7.9.3), encoded by WCI_RS14430 or (WP_001298226.1 or WP_000371924.1).
Subsystem: Selenoamino acid metabolism